E. coli iJR904 (bioasp/meneco-pp): Purine and Pyrimidine Biosynthesis
Organism: an organism or community that the file does not name
24 reactions.
The model file names no subsystems; reactions are grouped by the subsystem or pathway that their identifiers have in BiGG, VMH, KEGG or MetaCyc, so a group may be only a fragment of its pathway.

- 5-amino-1-(5-phospho-D-ribosyl)imidazole-4-carboxylate ⇌ 5-phosphoribosyl-5-carboxyaminoimidazole in the cytosol. Phosphoribosylaminoimidazole carboxylase (mutase rxn) (EC 5.4.99.18), no gene assigned.
- asp-L + Carbamoyl phosphate → H+ + Phosphate + N-Carbamoyl-L-aspartate in the cytosol. Aspartate carbamoyltransferase (EC 2.1.3.2), no gene assigned.
- (S)-Dihydroorotate + H2O ⇌ H+ + N-Carbamoyl-L-aspartate in the cytosol. Dihydroorotase (EC 3.5.2.3), no gene assigned.
- ATP C10H12N5O13P3 + gln-L + H2O + UTP C9H11N2O15P3 → ADP C10H12N5O10P2 + 2 H+ + glu-L + CTP C9H12N3O14P3 + Phosphate in the cytosol. CTP synthase (glutamine) (EC 6.3.4.2), no gene assigned.
- (S)-Dihydroorotate + Ubiquinone-8 → Orotate C5H3N2O4 + Ubiquinol-8 in the cytosol. Dihydoorotic acid dehydrogenase (quinone8), no gene assigned.
- Orotidine 5'-phosphate + Diphosphate ⇌ Orotate C5H3N2O4 + 5-Phospho-alpha-D-ribose 1-diphosphate in the cytosol. Orotate phosphoribosyltransferase (EC 2.4.2.10), no gene assigned.
- gln-L + H2O + 5-Phospho-alpha-D-ribose 1-diphosphate → glu-L + Diphosphate + 5-Phospho-beta-D-ribosylamine in the cytosol. Glutamine phosphoribosyldiphosphate amidotransferase (EC 2.4.2.14), no gene assigned.
- ATP C10H12N5O13P3 + Glycine + 5-Phospho-beta-D-ribosylamine ⇌ ADP C10H12N5O10P2 + H+ + N1-(5-Phospho-D-ribosyl)glycinamide + Phosphate in the cytosol. Phosphoribosylglycinamide synthase (EC 6.3.4.13), no gene assigned.
- 10-Formyltetrahydrofolate + N1-(5-Phospho-D-ribosyl)glycinamide ⇌ N2-Formyl-N1-(5-phospho-D-ribosyl)glycinamide + H+ + 5,6,7,8-Tetrahydrofolate in the cytosol. Phosphoribosylglycinamide formyltransferase (EC 2.1.2.2), no gene assigned.
- ATP C10H12N5O13P3 + N2-Formyl-N1-(5-phospho-D-ribosyl)glycinamide + gln-L + H2O → ADP C10H12N5O10P2 + H+ + glu-L + Phosphate + 2-(Formamido)-N1-(5-phospho-D-ribosyl)acetamidine in the cytosol. Phosphoribosylformylglycinamidine synthase (EC 6.3.5.3), no gene assigned.
- ATP C10H12N5O13P3 + 2-(Formamido)-N1-(5-phospho-D-ribosyl)acetamidine → ADP C10H12N5O10P2 + 2 H+ + Phosphate + 5-amino-1-(5-phospho-D-ribosyl)imidazole in the cytosol. Phosphoribosylaminoimidazole synthase (EC 6.3.3.1), no gene assigned.
- 5-amino-1-(5-phospho-D-ribosyl)imidazole + ATP C10H12N5O13P3 + Bicarbonate → ADP C10H12N5O10P2 + H+ + Phosphate + 5-phosphoribosyl-5-carboxyaminoimidazole in the cytosol. Phosphoribosylaminoimidazole carboxylase (EC 6.3.4.18), no gene assigned.
- 10-Formyltetrahydrofolate + 5-Amino-1-(5-Phospho-D-ribosyl)imidazole-4-carboxamide ⇌ 5,6,7,8-Tetrahydrofolate + 5-Formamido-1-(5-phospho-D-ribosyl)imidazole-4-carboxamide in the cytosol. Phosphoribosylaminoimidazolecarboxamide formyltransferase (EC 2.1.2.3), no gene assigned.
- H2O + IMP C10H11N4O8P ⇌ 5-Formamido-1-(5-phospho-D-ribosyl)imidazole-4-carboxamide in the cytosol. IMP cyclohydrolase (EC 2.1.2.3, 3.5.4.10), no gene assigned.
- ATP C10H12N5O13P3 + Formate + N1-(5-Phospho-D-ribosyl)glycinamide → N2-Formyl-N1-(5-phospho-D-ribosyl)glycinamide + ADP C10H12N5O10P2 + H+ + Phosphate in the cytosol. GAR transformylase-T (EC 2.1.2, 2.1.2.-), no gene assigned.
- (S)-Dihydroorotate + Menaquinone 8 → Menaquinol 8 + Orotate C5H3N2O4 in the cytosol. Dihydroorotic acid (menaquinone-8), no gene assigned.
- H+ + Orotidine 5'-phosphate → CO2 + UMP C9H11N2O9P in the cytosol. Orotidine-5'-phosphate decarboxylase (EC 4.1.1.23), no gene assigned.
- 5-amino-1-(5-phospho-D-ribosyl)imidazole-4-carboxylate + asp-L + ATP C10H12N5O13P3 → ADP C10H12N5O10P2 + H+ + Phosphate + (S)-2-[5-Amino-1-(5-phospho-D-ribosyl)imidazole-4-carboxamido]succinate in the cytosol. Phosphoribosylaminoimidazolesuccinocarboxamide synthase (EC 6.3.2.6), no gene assigned.
- (S)-2-[5-Amino-1-(5-phospho-D-ribosyl)imidazole-4-carboxamido]succinate ⇌ 5-Amino-1-(5-Phospho-D-ribosyl)imidazole-4-carboxamide + Fumarate in the cytosol. Adenylosuccinate lyase (EC 4.3.2.2), no gene assigned.
- N6-(1,2-Dicarboxyethyl)-AMP ⇌ Fumarate + AMP C10H12N5O7P in the cytosol. Adenylsuccinate lyase (EC 4.3.2.2), no gene assigned.
- asp-L + GTP C10H12N5O14P3 + IMP C10H11N4O8P → 2 H+ + Phosphate + N6-(1,2-Dicarboxyethyl)-AMP + GDP C10H12N5O11P2 in the cytosol. Adenylosuccinate synthase (EC 6.3.4.4), no gene assigned.
- GMP C10H12N5O8P + 2 H+ + NADPH → IMP C10H11N4O8P + NADP+ + Ammonium in the cytosol. GMP reductase (EC 1.7.1.7), no gene assigned.
- H2O + IMP C10H11N4O8P + NAD+ → H+ + Xanthosine 5'-phosphate + NADH in the cytosol. IMP dehydrogenase (EC 1.1.1.205), no gene assigned.
- ATP C10H12N5O13P3 + gln-L + H2O + Xanthosine 5'-phosphate → 2 H+ + GMP C10H12N5O8P + glu-L + Diphosphate + AMP C10H12N5O7P in the cytosol. GMP synthase (EC 6.3.5.2), no gene assigned.